superpathway of glucose and xylose degradation in Streptococcus gordonii str. Challis substr. CH1
Subsystem of Generated by homology with MetaCyc database (JunGeng/Microbiota-D3), a genome-scale metabolic model of Streptococcus gordonii str. Challis substr. CH1. It holds 5 reactions and 6 genes.

reaction | equation | compartment | EC | gene rule | PMID
L-LACTATE-DEHYDROGENASE-RXN: L-lactate dehydrogenase | (S)-lactate + NAD+ ⇌ NADH + H+ + pyruvate | system | 1.1.1.27 | WP_012000632.1 or WP_012130458.1 | -
GAPOXNPHOSPHN-RXN: glyceraldehyde-3-phosphate dehydrogenase;NAD-dependent glyceraldehyde-3-phosphate dehydrogenase;NAD+-dependent glyceraldehyde-3-phosphate dehydrogenase;glyceraldehyde 3-phosphate dehydrogenase | D-glyceraldehyde 3-phosphate + NAD+ + phosphate ⇌ 3-phospho-D-glyceroyl-phosphate + NADH + H+ | system | 1.2.1.12 | WP_006154814.1 | -
PHOSGLYPHOS-RXN: phosphoglycerate kinase;3-phosphoglycerate kinase | ATP + 3-phospho-D-glycerate ⇌ ADP + 3-phospho-D-glyceroyl-phosphate | system | 2.7.2.3 | I6L84_RS09835 [WP_011999746.1] | -
2PGADEHYDRAT-RXN: enolase;phosphoglycerate enolase;phosphopyruvate hydratase | 2-phospho-D-glycerate ⇌ phosphoenolpyruvate + H2O | system | 4.2.1.11 | WP_012130507.1 | -
PEPDEPHOS-RXN: pyruvate kinase | ADP + phosphoenolpyruvate + H+ → ATP + pyruvate | system | 2.7.1.40 | WP_012130429.1 | -